Gut microbiome atlas model msp_1286: Glycerolipid metabolism
Organism: [Acidaminococcus] sp. CAG:917 (metagenomic species pangenome msp_1286)
14 reactions.
The model file names no subsystems; reactions are grouped by the subsystem or pathway that their identifiers have in BiGG, VMH, KEGG or MetaCyc, so a group may be only a fragment of its pathway.

- ATP + Glycerone => ADP + Glycerone-phosphate in the cytosol. ATP:glycerone phosphotransferase (EC 2.7.1.29), no gene assigned.
- NADH + H+ + Glycerone => NAD + Glycerol in the cytosol. Glycerol:NAD+ oxidoreductase (EC 1.1.1.6), no gene assigned.
- NADH + H+ + D-Glyceraldehyde => NAD + Glycerol in the cytosol. Glycerol:NAD+ oxidoreductase (EC 1.1.1.1, 1.1.1.2, 1.1.1.21, 1.1.1.72), no gene assigned.
- NADPH + H+ + D-Glyceraldehyde => NADP + Glycerol in the cytosol. Glycerol:NADP+ oxidoreductase (EC 1.1.1.1, 1.1.1.2, 1.1.1.21, 1.1.1.72), no gene assigned.
- Glycerol-3-phosphate + Acyl-CoA => CoA + 1-Acyl-sn-glycerol 3-phosphate in the cytosol. acyl-CoA:sn-glycerol-3-phosphate 1-O-acyltransferase (EC 2.3.1.15), no gene assigned.
- 1-Acyl-sn-glycerol 3-phosphate + Acyl-CoA => CoA + 1,2-diacyl-sn-glycerol 3-phosphate in the cytosol. 1-acylglycerol-3-phosphate O-acyltransferase (EC 2.3.1.51), no gene assigned.
- ATP + 1,2-Diacyl-sn-glycerol => ADP + 1,2-diacyl-sn-glycerol 3-phosphate in the cytosol. ATP:1,2-diacylglycerol 3-phosphotransferase (EC 2.7.1.107), no gene assigned.
- H2O + 1,2-Diacyl-sn-glycerol => Carboxylic acid + H+ + Glyceride in the cytosol. 1,2-Diacyl-sn-glycerol acylhydrolase (EC 3.1.1.3, 3.1.1.79), no gene assigned.
- H2O + Glyceride => Carboxylic acid + H+ + Glycerol in the cytosol. Glycerol-ester acylhydrolase (EC 3.1.1.23, 3.1.1.79), no gene assigned.
- UDP-glucose + 1,2-Diacyl-sn-glycerol <=> UDP + Glcbeta1->3acyl2Gro in the cytosol. UDPglucose:1,2-diacylglycerol 3-D-glucosyltransferase (EC 2.4.1.157), no gene assigned.
- UDP-glucose + Glcbeta1->3acyl2Gro <=> UDP + Diglucosyl-diacylglycerol in the cytosol. Diglucosyl diacylglycerol synthase (EC 2.4.1.-), no gene assigned.
- UDP-galactose + 1,2-Diacyl-sn-glycerol <=> UDP + MGDG in the cytosol. UDPgalactose:1,2-diacylglycerol 3-beta-D-galactosyltransferase (EC 2.4.1.46), no gene assigned.
- UDP-6-sulfoquinovose + 1,2-Diacyl-sn-glycerol <=> UDP + SQDG in the cytosol. UDP-sulfoquinovose:diacylglycerol alpha-D-sulfoquinovosyltransferase (EC 2.4.1.-), no gene assigned.
- H2O + DGDG => Galactose + MGDG in the cytosol. Digalactosyl-diacylglycerol galactohydrolase (EC 3.2.1.22), no gene assigned.